Pyruvate metabolism in an organism or community that the file does not name
Subsystem of SRR9206178.asm1 (Gibbons-Lab/2021_microbiome_course_data), a genome-scale metabolic model of an organism or community that the file does not name. It holds 19 reactions and 27 genes.
The model file names no subsystems; reactions are grouped by the subsystem or pathway that their identifiers have in BiGG, VMH, KEGG or MetaCyc, so a group may be only a fragment of its pathway.

1. AADb
   Acetate + ATP <-> Acetyl-adenylate + Diphosphate  (cytosol)
   Genes: k141_13_328 or k141_29_89

2. AADa
   Acetyl-adenylate + Coenzyme A <-> Acetyl-CoA + AMP  (cytosol)
   Genes: k141_13_328 or k141_29_89

3. Acetaldehyde dehydrogenase (acetylating), EC 1.2.1.10
   Acetaldehyde + Coenzyme A + Nicotinamide adenine dinucleotide <-> Acetyl-CoA + H+ + Nicotinamide adenine dinucleotide - reduced  (cytosol)
   Genes: k141_13_92

4. Phosphotransacetylase, EC 2.3.1.8
   Acetyl-CoA + Phosphate <-> Acetyl phosphate + Coenzyme A  (cytosol)
   Genes: k141_13_293 or k141_58_157

5. Acetate kinase, EC 2.7.2.1, 2.7.2.15
   Acetate + ATP <-> Acetyl phosphate + ADP  (cytosol)
   Genes: k141_13_294 or k141_17_535

6. Succinyl-CoA:acetate CoA transferase, EC 2.8.3.18
   Acetate + Succinyl-CoA <-> Acetyl-CoA + Succinate  (cytosol)
   Genes: k141_4_48

7. 2-alpha-Hydroxyethylthiamine diphosphate lipoamide
   Hydroxy ethyl Thiamin diphosphate + Lipoamide <-> S-Acetyldihydrolipoamide + Thiamine diphosphate  (cytosol)
   Genes: k141_51_69

8. Acetyl-CoA synthetase, EC 6.2.1.1
   Acetate + ATP + Coenzyme A -> Acetyl-CoA + AMP + Diphosphate  (cytosol)
   Genes: k141_13_328 or k141_29_89

9. Alcohol dehydrogenase (L-lactaldehyde), EC 1.1.1.21, 1.1.1.6, 1.1.1.78
   L-Lactaldehyde + Nicotinamide adenine dinucleotide <-> H+ + Methylglyoxal + Nicotinamide adenine dinucleotide - reduced  (cytosol)
   Genes: k141_17_614 or k141_29_175

10. Aldose reductase (acetol)
   Acetol cytosol + H+ + Nicotinamide adenine dinucleotide phosphate - reduced -> (S)-Propane-1,2-diol + Nicotinamide adenine dinucleotide phosphate  (cytosol)
   Genes: k141_17_630 or k141_32_154 or k141_46_21

11. D-lactate dehydrogenase, EC 1.1.1.28
   D-Lactate + Nicotinamide adenine dinucleotide <-> H+ + Nicotinamide adenine dinucleotide - reduced + Pyruvate  (cytosol)
   Genes: k141_29_63

12. Pyruvate formate lyase, EC 2.3.1.54
   Coenzyme A + Pyruvate -> Acetyl-CoA + Formate  (cytosol)
   Genes: k141_29_128 or k141_6_48 or k141_6_49 or (k141_29_128 and k141_29_129) or (k141_6_48 and k141_6_49)

13. Pyruvate flavodoxin oxidoreductase, EC 1.2.7.-, 1.2.7.1
   Coenzyme A + Flavodoxin (oxidized) - obsolete + H+ + Pyruvate -> Acetyl-CoA + CO2 + Flavodoxin (reduced) - obsolete  (cytosol)
   Genes: (k141_17_62 and k141_30_405) or (k141_30_405 and k141_51_70)

14. L LACD
   2 Ferricytochrome c C42H52FeN8O6S2 + L-Lactate -> 2 Ferrocytochrome c C42H53FeN8O6S2 + Pyruvate  (cytosol)

15. Sodium transport out via ABC system, EC 3.6.3.15, 3.6.3.7
   ATP [cytosol] + H2O [cytosol] + Sodium [cytosol] -> ADP [cytosol] + H+ [cytosol] + Sodium [extracellular space] + Phosphate [cytosol]
   Genes: k141_17_104 or (k141_17_3 and k141_17_4)

16. Oxaloacetate decarboxylase, EC 1.1.1.38, 1.1.1.40, 4.1.1.3
   H+ + Oxaloacetate -> CO2 + Pyruvate  (cytosol)
   Genes: k141_30_368 or k141_58_157

17. Oxaloacetate decarboxylase sodium pump
   H+ [cytosol] + 2 Sodium [cytosol] + Oxaloacetate [cytosol] -> CO2 [cytosol] + 2 Sodium [periplasm] + Pyruvate [cytosol]
   Genes: k141_30_368 and k141_58_90

18. Alcohol dehydrogenase  reverse rxn  acetaldehyde   ethanol, EC 1.1.1.1, 1.1.1.71
   Acetaldehyde + H+ + Nicotinamide adenine dinucleotide - reduced <-> Ethanol + Nicotinamide adenine dinucleotide  (cytosol)
   Genes: k141_13_92

19. Alcohol dehydrogenase (ethanol), EC 1.1.1.1, 1.1.1.71
   Ethanol + Nicotinamide adenine dinucleotide <-> Acetaldehyde + H+ + Nicotinamide adenine dinucleotide - reduced  (cytosol)
   Genes: k141_13_92 or k141_29_175